1950508.0 (lanl/friendlyNets), a genome-scale metabolic model of Bacteroidales bacterium UBA3742: subsystems with one or two reactions
The model file names no subsystems; reactions are grouped by the subsystem or pathway that their identifiers have in BiGG, VMH, KEGG or MetaCyc, so a group may be only a fragment of its pathway.

Biosynthesis of siderophore group nonribosomal peptides
1. Isochorismate pyruvate-hydrolase, EC 3.3.2.1
   H2O + Isochorismate → Pyruvate + 2,3-Dihydroxy-2,3-dihydrobenzoate  (cytosol)
   Genes: MDA3822541.1 or MDA3821622.1

glycerol-3-phosphate to cytochrome bo oxidase electron transfer
1. sn-glycerol 3-phosphate:ubiquinone-8 oxidoreductase, EC 1.1.5.3, 1.1.99.5
   Glycerol-3-phosphate + Ubiquinone-8 → Glycerone-phosphate + Ubiquinol-8  (cytosol)
   Genes: MDA3821219.1
2. anaerobic glycerol-3-phosphate dehydrogenase, EC 1.1.5.3, 1.1.99.5
   Glycerol-3-phosphate + 2-Demethylmenaquinone 8 → Glycerone-phosphate + 2-Demethylmenaquinol 8  (cytosol)
   Genes: MDA3821219.1

superpathway of (Kdo)2-lipid A biosynthesis
1. D-arabinose-5-phosphate aldose-ketose-isomerase, EC 5.3.1.13
   D-Arabinose5-phosphate ⇌ D-Ribulose5-phosphate  (cytosol)
   Genes: MDA3822542.1 or MDA3822059.1 or MDA3822387.1

D-arabinose degradation II
1. D-arabinose aldose-ketose-isomerase, EC 5.3.1.3
   D-Arabinose ⇌ D-Ribulose  (cytosol)
   Genes: MDA3822173.1

Taurine and hypotaurine metabolism
1. ATP:acetate phosphotransferase, EC 2.7.2.1, 2.7.2.15
   ATP + Acetate ⇌ Acetylphosphate + ADP  (cytosol)
   Genes: MDA3821058.1
2. acetyl-CoA:phosphate acetyltransferase, EC 2.3.1.8
   Phosphate + Acetyl-CoA ⇌ CoA + Acetylphosphate  (cytosol)
   Genes: MDA3822096.1 or MDA3821059.1

2-deoxy-D-glucose 6-phosphate degradation
1. 2-deoxy-D-gluconate 3-dehydrogenase, EC 1.1.1.125
   2-Deoxy-D-gluconate + NAD ⇌ 3-Dehydro-2-deoxy-D-gluconate + NADH + H+  (cytosol)
   Genes: MDA3824285.1
2. 2-Deoxy-D-glucose 6-phosphate phosphohydrolase, EC 3.1.3.68
   2-Deoxy-D-glucose 6-phosphate + H2O → 2-Deoxy-D-glucose + Phosphate + H+  (cytosol)
   Genes: MDA3823917.1

Cyanoamino acid metabolism
1. (5-Glutamyl)-peptide:amino-acid 5-glutamyltransferase, EC 2.3.2.2
   L-3-Cyanoalanine + L-Glutamate ⇌ gamma-Glutamyl-beta-cyanoalanine + H2O  (cytosol)
   Genes: MDA3821278.1

Sulfur metabolism
1. AMP,sulfite:acceptor oxidoreductase (adenosine-5'-phosphosulfate-forming), EC 1.8.99.2
   APS + FADH2 → FAD + AMP + 2 H+ + Sulfite  (cytosol)
   Genes: MDA3822062.1
2. adenosine 3',5'-bisphosphate,sulfite:oxidized-thioredoxin oxidoreductase (3'-phosphoadenosine-5'-phosphosulfate -forming), EC 1.8.4.8
   3-phosphoadenylylsulfate + trdrd → Adenosine 3-5-bisphosphate + H+ + Sulfite + trdox  (cytosol)
   Genes: MDA3822921.1

L-lysine biosynthesis I
1. L-Aspartate-4-semialdehyde hydro-lyase (adding pyruvate and cyclizing), EC 4.2.1.52
   L-Aspartate4-semialdehyde + Pyruvate → Dihydrodipicolinate + 2 H2O + H+  (cytosol)
   Genes: MDA3823982.1

glycerol degradation I
1. glycerol transport in/out via diffusion reversible
   Glycerol [cytosol] ⇌ Glycerol [extracellular space]
   Genes: MDA3821916.1

L-idonate degradation
1. D-Gluconate:NADP+ 5-oxidoreductase, EC 1.1.1.69
   GLCN + NADP ⇌ 5-Dehydrogluconate + NADPH + H+  (cytosol)
   Genes: MDA3823771.1

superoxide radicals degradation
1. Superoxide:superoxide oxidoreductase, EC 1.15.1.1
   O2 + H2O2 → 2 O2- + 2 H+  (cytosol)
   Genes: MDA3823920.1

choline-O-sulfate degradation
1. Choline sulfate sulfohydrolase, EC 3.1.6.6
   Choline sulfate + H2O → Choline + Sulfate + H+  (cytosol)
   Genes: MDA3823886.1 or MDA3821777.1 or MDA3824120.1

Lipid A-core biosynthesis (E. coli K-12)
1. heptosyltransferase I (LPS core synthesis), EC 2.4.-.-
   kdo2-lipid a + 3 H+ + ADP-L-glycero-D-manno-heptose → ADP + heptosyl-kdo2-lipidA  (cytosol)
2. heptosyltransferase II (LPS core synthesis), EC 2.-.-.-
   ADP-L-glycero-D-manno-heptose + heptosyl-kdo2-lipidA ⇌ heptosyl-heptosyl-kdo2-lipidA + ADP  (cytosol)
   Genes: MDA3822397.1

ATP biosynthesis
1. F(1)-ATPase, EC 3.6.3.14, 7.1.2.2
   ADP [cytosol] + Phosphate [cytosol] + 4 H+ [extracellular space] ⇌ H2O [cytosol] + ATP [cytosol] + 3 H+ [cytosol]
   Genes: (MDA3821502.1 and (MDA3821872.1 or MDA3822400.1 or MDA3824092.1) and (MDA3821871.1 or MDA3824093.1 or MDA3821500.1) and (MDA3821873.1 or MDA3822399.1) and MDA3821501.1) or MDA3821775.1 or MDA3821774.1 or MDA3821773.1

Tyrosine metabolism
1. 4-fumarylacetoacetate fumarylhydrolase, EC 3.7.1.2
   H+ + Fumarate + Acetoacetate ⇌ Fumarylacetoacetate + H2O  (cytosol)
   Genes: MDA3821479.1

D-Alanine metabolism
1. alanine racemase, EC 5.1.1.1
   L-Alanine ⇌ D-Alanine  (cytosol)
   Genes: MDA3822916.1 or MDA3823062.1 or MDA3821612.1
2. D-AlanineD-Alanine ligase (ADP-forming), EC 6.3.2.4
   ATP + 2 D-Alanine → ADP + Phosphate + H+ + Ala-Ala  (cytosol)
   Genes: MDA3823264.1

superpathway of methylglyoxal degradation
1. D-lactate dehydrogenase, EC 1.1.-.-, 1.1.2.4, 1.1.5.-
   D-Lactate + Ubiquinone-8 → Pyruvate + Ubiquinol-8  (cytosol)
   Genes: MDA3821130.1

aerobic respiration I (cytochrome c)
1. dihydronicotinamide adenine dinucleotide-coenzyme Q reductase, EC 1.6.5.2, 1.6.5.3, 1.6.5.9
   NADH + H+ + Ubiquinone-8 → NAD + Ubiquinol-8  (cytosol)
   Genes: MDA3823234.1
2. fumarate reductase complex (i.e. FRD, involved in anaerobic respiration, repressed in aerobic respiration), EC 1.3.5.1, 1.3.99.1
   Succinate + Ubiquinone-8 ⇌ Fumarate + Ubiquinol-8  (cytosol)
   Genes: MDA3822668.1 or MDA3822666.1 or MDA3822667.1

fructoselysine and psicoselysine degradation
1. fructoselysine 3-epimerase, EC 5.1.3.41
   psicoselysine ⇌ fructoselysine  (cytosol)
   Genes: MDA3823071.1

Synthesis and degradation of ketone bodies
1. succinyl-CoA:acetoacetate CoA-transferase, EC 2.8.3.5
   Succinyl-CoA + Acetoacetate ⇌ Succinate + Acetoacetyl-CoA  (cytosol)
   Genes: MDA3821766.1 and MDA3821767.1
2. acetyl-CoA:acetoacetyl-CoA C-acetyltransferase (thioester-hydrolysing, carboxymethyl-forming), EC 2.3.3.10, 4.1.3.5
   H2O + Acetyl-CoA + Acetoacetyl-CoA → CoA + H+ + HMG-CoA  (cytosol)

Selenocompound metabolism
1. ATP:selenide, water phosphotransferase, EC 2.7.9.3
   Selenide + H2O + ATP → Selenophosphate + Phosphate + AMP + 2 H+  (cytosol)
   Genes: MDA3824139.1

pyruvate to cytochrome bo oxidase electron transfer
1. pyruvic (cytochrome b1) dehydrogenase, EC 1.2.2.2, 1.2.5.1
   H2O + Pyruvate + Ubiquinone-8 → CO2 + Acetate + Ubiquinol-8  (cytosol)
   Genes: MDA3823910.1

long-chain fatty acid activation
1. acyl-coenzyme A ligase, EC 6.2.1.3
   ATP + CoA + ocdca → PPi + AMP + H+ + strcoa  (cytosol)
   Genes: MDA3822228.1 or MDA3822925.1 or MDA3821412.1
2. acyl-coenzyme A ligase, EC 6.2.1.3
   ATP + CoA + Myristic acid → PPi + AMP + H+ + Myristoyl-CoA  (cytosol)
   Genes: MDA3822228.1 or MDA3822925.1 or MDA3821412.1

Caprolactam degradation
1. epsilon-Caprolactone lactonohydrolase, EC 3.1.1.-, 3.1.1.17
   2-Oxepanone + H2O ⇌ 6-Hydroxyhexanoate + H+  (cytosol)
   Genes: MDA3822321.1

trehalose biosynthesis I
1. UDPglucose:D-glucose-6-phosphate 1-alpha-D-glucosyltransferase, EC 2.4.1.15
   UDP-glucose + D-glucose-6-phosphate ⇌ UDP + Trehalose 6-phosphate  (cytosol)
   Genes: MDA3824172.1

D-Glutamine and D-glutamate metabolism
1. UDP-N-acetylmuramoyl-L-alanine:D-glutamate ligase(ADP-forming), EC 6.3.2.9
   D-Glutamate + UDP-N-acetylmuramoyl-L-alanine + ATP → ADP + Phosphate + H+ + UDP-N-acetylmuramoyl-L-alanyl-D-glutamate  (cytosol)
   Genes: MDA3823563.1

beta-Alanine metabolism
1. 3-aminopropanal:NAD+ oxidoreductase, EC 1.2.1.-, 1.2.1.19, 1.2.1.3
   beta-Alanine + NADH + 2 H+ ⇌ 3-Aminopropanal + H2O + NAD  (cytosol)
   Genes: MDA3824290.1

Aminobenzoate degradation
1. 4-Nitrophenyl phosphate phosphohydrolase, EC 3.1.3.1, 3.1.3.2, 3.1.3.41
   4-Nitrophenyl phosphate + H2O → PNP + Phosphate  (cytosol)
   Genes: MDA3821247.1 or MDA3823014.1

superpathway of histidine, purine, and pyrimidine biosynthesis
1. (S)-dihydroorotate:quinone oxidoreductase, EC 1.3.3.1, 1.3.5.2
   S-Dihydroorotate + Ubiquinone-8 → Orotate + Ubiquinol-8  (cytosol)
   Genes: MDA3823057.1

muropeptide degradation
1. L-alanyl-gamma-glutamate epimerase, EC 5.1.1.-, 5.1.1.20
   L-alanine-D-glutamate ⇌ L-alanine-L-glutamate  (cytosol)
   Genes: MDA3824279.1

sedoheptulose bisphosphate bypass
1. ATP:Sedoheptulose 7-phosphate 1-phosphotransferase, EC 2.7.1.11
   ATP + Sedoheptulose7-phosphate → ADP + H+ + Sedoheptulose 1,7-bisphosphate  (cytosol)
   Genes: MDA3823722.1 or MDA3821417.1 or MDA3822058.1

enterobacterial common antigen biosynthesis
1. dTDP-4-amino-4,6-dideoxy-D-galactose:2-oxoglutarate aminotransferase, EC 2.6.1.-, 2.6.1.33, 2.6.1.59
   dTDP-4-amino-4,6-dideoxy-D-galactose + 2-Oxoglutarate ⇌ L-Glutamate + dTDP-4-oxo-6-deoxy-D-glucose  (cytosol)
   Genes: MDA3823486.1

methanogenesis from trimethylamine
1. trimethylamine-corrinoid protein Co-methyltransferase, EC 2.1.1.250
   (CH3)3N + MttC-Proteins + H+ ⇌ (CH3)2NH + Methylated-MttC-Proteins  (cytosol)
   Genes: MDA3823141.1

thiamine diphosphate biosynthesis I (E. coli)
1. thiamin phosphate synthase, EC 2.5.1.3
   (2R,5Z)-4-methyl-5-[2-(phosphonatooxy)ethylidene]-2,5-dihydro-1,3-thiazole-2-carboxylate + 2 H+ + 4-Amino-2-methyl-5-diphosphomethylpyrimidine → CO2 + PPi + Thiamine phosphate  (cytosol)
   Genes: MDA3823989.1 or MDA3823991.1

thiazole biosynthesis II (aerobic bacteria)
1. thiazole synthase, EC 2.8.1.10
   C-terminal Gly-Gly residue + 2 H2O + H+ + (2R,5Z)-4-methyl-5-[2-(phosphonatooxy)ethylidene]-2,5-dihydro-1,3-thiazole-2-carboxylate → 1-deoxy-D-xylulose5-phosphate + Iminoglycine + C-terminal Gly-NH-CH(2)-C(O)SH residue  (cytosol)
   Genes: MDA3823988.1

pyruvate fermentation to acetate and lactate I
1. pyruvate:NAD+ 2-oxidoreductase (CoA-acetylating), EC 1.2.1.-, 1.2.1.M10, 1.2.4.1
   NAD + CoA + Pyruvate → NADH + CO2 + Acetyl-CoA  (cytosol)
   Genes: MDA3822126.1

methylerythritol phosphate pathway I
1. rxn43581_c0, EC 1.17.7.3
   Oxidized-flavodoxins + H2O + 1-Hydroxy-2-methyl-2-butenyl 4-diphosphate ⇌ Reduced-flavodoxins + 2 H+ + 2-C-methyl-D-erythritol2-4-cyclodiphosphate  (cytosol)
   Genes: MDA3822895.1

UDP-N-acetyl-beta-L-fucosamine biosynthesis
1. UDP-2-acetamido-2,6-dideoxy-beta-L-talose 2-epimerase, EC 5.1.3.28
   UDP-2-acetamido-2,6-dideoxy-beta-L-talose ⇌ UDP-2-acetamido-2,6-dideoxy-L-galactose(2-)  (cytosol)
   Genes: MDA3824088.1

lipoate biosynthesis and incorporation III (Bacillus)
1. octanoyl:GcvH transferase, EC 2.3.1.181
   Gcv-H + Octanoyl-ACP ⇌ N(6)-octanoyl-L-lysine residue + H+ + ACP  (cytosol)
   Genes: MDA3823060.1

glycogen degradation I
1. maltodextrin phosphorylase, EC 2.4.1.1
   Phosphate + Maltotetraose → Glucose-1-phosphate + Amylotriose  (cytosol)
   Genes: MDA3824313.1 or MDA3822625.1 or MDA3823230.1

Nitrogen metabolism
1. carbamate hydro-lyase, EC 3.5.1.110, 4.2.1.104
   Carbamate + 2 H+ → CO2 + NH3  (cytosol)

Tryptophan metabolism
1. rxn02989
   2-Amino-3-carboxymuconate semialdehyde → H2O + Quinolinate  (cytosol)

L-lysine degradation VII
1. RXN-8243
   H2O2 + 2-Oxo-6-aminocaproate → 5-Aminopentanoate + H2O + CO2  (cytosol)

rubber biosynthesis
1. Farnesyl diphosphate:Isopentenyl diphosphate farnesyl cistransferase, EC 2.5.1.-
   Isopentenyldiphosphate + Farnesyldiphosphate → trans,trans,cis-Geranylgeranyl diphosphate + PPi + H+  (cytosol)

Biotin metabolism
1. S-Adenosyl-L-methionine:8-amino-7-oxononanoate aminotransferase, EC 2.6.1.62
   8-Amino-7-oxononanoate + S-Adenosyl-L-methionine → 7-8-Diaminononanoate + S-Adenosyl-4-methylthio-2-oxobutanoate  (cytosol)

pyridoxal 5'-phosphate biosynthesis II
1. pyridoxal 5'-phosphate synthase (glutamine hydrolyzing), EC 4.3.3.6
   L-Glutamine + ribose-5-phosphate + Glyceraldehyde3-phosphate → 3 H2O + Phosphate + Pyridoxal phosphate + L-Glutamate + H+  (cytosol)

UDP-N-acetylmuramoyl-pentapeptide biosynthesis III (meso-diaminopimelate containing)
1. rxn47267_c0, EC 6.3.2.aa
   ATP + L-Glutamate + UDP-N-acetylmuramoyl-L-alanine → UDP-N-acetyl-alpha-D-muramoyl-L-alanyl-L-glutamate + ADP + Phosphate + H+  (cytosol)
2. rxn41387_c0, EC 5.1.1.e
   H2O + ATP + UDP-N-acetyl-alpha-D-muramoyl-L-alanyl-L-glutamate → PPi + AMP + 2 H+ + UDP-N-acetylmuramoyl-L-alanyl-D-glutamate  (cytosol)

L-histidine degradation II
1. N-formimidoyl-L-glutamate iminohydrolase, EC 3.5.3.13
   H2O + N-Formimino-L-glutamate → N-formyl-L-glutamate + NH3  (cytosol)
2. beta-citryl-L-glutamate hydrolase, EC 3.5.1.68
   H2O + N-formyl-L-glutamate → L-Glutamate + Formate  (cytosol)

L-histidine degradation V
1. rxn45106_c0, EC 2.6.1.58
   Pyruvate + L-Histidine → L-Alanine  (cytosol)

mixed acid fermentation
1. phosphate:oxaloacetate carboxy-lyase (phosphorylating), EC 4.1.1.31
   Phosphate + Oxaloacetate → Phosphoenolpyruvate + H2CO3  (cytosol)